One subsystem of SRR9220031.asm1 (Gibbons-Lab/2021_microbiome_course_data), a genome-scale metabolic model of an organism or community that the file does not name: 201 reactions and 99 genes (part 2 of 2).
The model file names no subsystems; reactions are grouped by the subsystem or pathway that their identifiers have in BiGG, VMH, KEGG or MetaCyc, so a group may be only a fragment of its pathway.

- ATP [cytosol] + H2O [cytosol] + 1,2-didodecanoyl-sn-glycerol 3-phosphate [cytosol] → ADP [cytosol] + H+ [cytosol] + 1,2-didodecanoyl-sn-glycerol 3-phosphate [periplasm] + Phosphate [cytosol]. Phosphatidate transport via ABC system (n-C12:0, periplasm), encoded by k141_51_27.
- ATP [cytosol] + H2O [cytosol] + 1,2-ditetradecanoyl-sn-glycerol 3-phosphate [cytosol] → ADP [cytosol] + H+ [cytosol] + 1,2-ditetradecanoyl-sn-glycerol 3-phosphate [periplasm] + Phosphate [cytosol]. Phosphatidate transport via ABC system (n-C14:0, periplasm), encoded by k141_51_27.
- ATP [cytosol] + H2O [cytosol] + 1,2-ditetradec-7-enoyl-sn-glycerol 3-phosphate [cytosol] → ADP [cytosol] + H+ [cytosol] + 1,2-ditetradec-7-enoyl-sn-glycerol 3-phosphate [periplasm] + Phosphate [cytosol]. Phosphatidate transport via ABC system (n-C14:1, periplasm), encoded by k141_51_27.
- ATP [cytosol] + H2O [cytosol] + 1,2-dihexadecanoyl-sn-glycerol 3-phosphate [cytosol] → ADP [cytosol] + H+ [cytosol] + 1,2-dihexadecanoyl-sn-glycerol 3-phosphate [periplasm] + Phosphate [cytosol]. Phosphatidate transport via ABC system (n-C16:0, periplasm), encoded by k141_51_27.
- ATP [cytosol] + H2O [cytosol] + 1,2-dihexadec-9-enoyl-sn-glycerol 3-phosphate [cytosol] → ADP [cytosol] + H+ [cytosol] + 1,2-dihexadec-9-enoyl-sn-glycerol 3-phosphate [periplasm] + Phosphate [cytosol]. Phosphatidate transport via ABC system (n-C16:1, periplasm), encoded by k141_51_27.
- ATP [cytosol] + H2O [cytosol] + 1,2-dioctadecanoyl-sn-glycerol 3-phosphate [cytosol] → ADP [cytosol] + H+ [cytosol] + 1,2-dioctadecanoyl-sn-glycerol 3-phosphate [periplasm] + Phosphate [cytosol]. Phosphatidate transport via ABC system (n-C18:0, periplasm), encoded by k141_51_27.
- ATP [cytosol] + H2O [cytosol] + 1,2-dioctadec-11-enoyl-sn-glycerol 3-phosphate [cytosol] → ADP [cytosol] + H+ [cytosol] + 1,2-dioctadec-11-enoyl-sn-glycerol 3-phosphate [periplasm] + Phosphate [cytosol]. Phosphatidate transport via ABC system (n-C18:1, periplasm), encoded by k141_51_27.
- ATP [cytosol] + H2O [cytosol] + Phosphatidylethanolamine (didodecanoyl, n-C12:0) [cytosol] → ADP [cytosol] + H+ [cytosol] + Phosphatidylethanolamine (didodecanoyl, n-C12:0) [periplasm] + Phosphate [cytosol]. Phosphatidylethanolamine transport via ABC system (n-C12:0, periplasm), encoded by k141_51_27.
- ATP [cytosol] + H2O [cytosol] + Phosphatidylethanolamine (ditetradecanoyl, n-C14:0) [cytosol] → ADP [cytosol] + H+ [cytosol] + Phosphatidylethanolamine (ditetradecanoyl, n-C14:0) [periplasm] + Phosphate [cytosol]. Phosphatidylethanolamine transport via ABC system (n-C14:0, periplasm), encoded by k141_51_27.
- ATP [cytosol] + H2O [cytosol] + Phosphatidylethanolamine (ditetradec-7-enoyl, n-C14:1) [cytosol] → ADP [cytosol] + H+ [cytosol] + Phosphatidylethanolamine (ditetradec-7-enoyl, n-C14:1) [periplasm] + Phosphate [cytosol]. Phosphatidylethanolamine transport via ABC system (n-C14:1, periplasm), encoded by k141_51_27.
- ATP [cytosol] + H2O [cytosol] + Phosphatidylethanolamine (dihexadecanoyl, n-C16:0) [cytosol] → ADP [cytosol] + H+ [cytosol] + Phosphatidylethanolamine (dihexadecanoyl, n-C16:0) [periplasm] + Phosphate [cytosol]. Phosphatidylethanolamine transport via ABC system (n-C16:0, periplasm), encoded by k141_51_27.
- ATP [cytosol] + H2O [cytosol] + Phosphatidylethanolamine (dihexadec-9enoyl, n-C16:1) [cytosol] → ADP [cytosol] + H+ [cytosol] + Phosphatidylethanolamine (dihexadec-9enoyl, n-C16:1) [periplasm] + Phosphate [cytosol]. Phosphatidylethanolamine transport via ABC system (n-C16:1, periplasm), encoded by k141_51_27.
- ATP [cytosol] + H2O [cytosol] + Phosphatidylethanolamine (dioctadecanoyl, n-C18:0) [cytosol] → ADP [cytosol] + H+ [cytosol] + Phosphatidylethanolamine (dioctadecanoyl, n-C18:0) [periplasm] + Phosphate [cytosol]. Phosphatidylethanolamine transport via ABC system (n-C18:0, periplasm), encoded by k141_51_27.
- ATP [cytosol] + H2O [cytosol] + Phosphatidylethanolamine (dioctadec-11-enoyl, n-C18:1) [cytosol] → ADP [cytosol] + H+ [cytosol] + Phosphatidylethanolamine (dioctadec-11-enoyl, n-C18:1) [periplasm] + Phosphate [cytosol]. Phosphatidylethanolamine transport via ABC system (n-C18:1, periplasm), encoded by k141_51_27.
- ATP [cytosol] + H2O [cytosol] + Phosphatidylglycerol (didodecanoyl, n-C12:0) [cytosol] → ADP [cytosol] + H+ [cytosol] + Phosphatidylglycerol (didodecanoyl, n-C12:0) [periplasm] + Phosphate [cytosol]. Phosphatidylglycerol transport via ABC system (n-C12:0, periplasm), encoded by k141_51_27.
- ATP [cytosol] + H2O [cytosol] + Phosphatidylglycerol (ditetradecanoyl, n-C14:0) [cytosol] → ADP [cytosol] + H+ [cytosol] + Phosphatidylglycerol (ditetradecanoyl, n-C14:0) [periplasm] + Phosphate [cytosol]. Phosphatidylglycerol transport via ABC system (n-C14:0, periplasm), encoded by k141_51_27.
- ATP [cytosol] + H2O [cytosol] + Phosphatidylglycerol (ditetradec-7-enoyl, n-C14:1) [cytosol] → ADP [cytosol] + H+ [cytosol] + Phosphatidylglycerol (ditetradec-7-enoyl, n-C14:1) [periplasm] + Phosphate [cytosol]. Phosphatidylglycerol transport via ABC system (n-C14:1, periplasm), encoded by k141_51_27.
- ATP [cytosol] + H2O [cytosol] + Phosphatidylglycerol (dihexadecanoyl, n-C16:0) [cytosol] → ADP [cytosol] + H+ [cytosol] + Phosphatidylglycerol (dihexadecanoyl, n-C16:0) [periplasm] + Phosphate [cytosol]. Phosphatidylglycerol transport via ABC system (n-C16:0, periplasm), encoded by k141_51_27.
- ATP [cytosol] + H2O [cytosol] + Phosphatidylglycerol (dihexadec-9-enoyl, n-C16:1) [cytosol] → ADP [cytosol] + H+ [cytosol] + Phosphatidylglycerol (dihexadec-9-enoyl, n-C16:1) [periplasm] + Phosphate [cytosol]. Phosphatidylglycerol transport via ABC system (n-C16:1, periplasm), encoded by k141_51_27.
- ATP [cytosol] + H2O [cytosol] + Phosphatidylglycerol (dioctadecanoyl, n-C18:0) [cytosol] → ADP [cytosol] + H+ [cytosol] + Phosphatidylglycerol (dioctadecanoyl, n-C18:0) [periplasm] + Phosphate [cytosol]. Phosphatidylglycerol transport via ABC system (n-C18:0, periplasm), encoded by k141_51_27.
- ATP [cytosol] + H2O [cytosol] + Phosphatidylglycerol (dioctadec-11-enoyl, n-C18:1) [cytosol] → ADP [cytosol] + H+ [cytosol] + Phosphatidylglycerol (dioctadec-11-enoyl, n-C18:1) [periplasm] + Phosphate [cytosol]. Phosphatidylglycerol transport via ABC system (n-C18:1, periplasm), encoded by k141_51_27.
- ATP [cytosol] + H2O [cytosol] + Phosphatidylglycerophosphate (didodecanoyl, n-C12:0) [cytosol] → ADP [cytosol] + H+ [cytosol] + Phosphatidylglycerophosphate (didodecanoyl, n-C12:0) [periplasm] + Phosphate [cytosol]. Phosphatidylglycerophosphate transport via ABC system (n-C12:0, periplasm), encoded by k141_51_27.
- ATP [cytosol] + H2O [cytosol] + Phosphatidylglycerophosphate (ditetradecanoyl, n-C14:0) [cytosol] → ADP [cytosol] + H+ [cytosol] + Phosphatidylglycerophosphate (ditetradecanoyl, n-C14:0) [periplasm] + Phosphate [cytosol]. Phosphatidylglycerophosphate transport via ABC system (n-C14:0, periplasm), encoded by k141_51_27.
- ATP [cytosol] + H2O [cytosol] + Phosphatidylglycerophosphate (ditetradec-7-enoyl, n-C14:1) [cytosol] → ADP [cytosol] + H+ [cytosol] + Phosphatidylglycerophosphate (ditetradec-7-enoyl, n-C14:1) [periplasm] + Phosphate [cytosol]. Phosphatidylglycerophosphate transport via ABC system (n-C14:1, periplasm), encoded by k141_51_27.
- ATP [cytosol] + H2O [cytosol] + Phosphatidylglycerophosphate (dihexadecanoyl, n-C16:0) [cytosol] → ADP [cytosol] + H+ [cytosol] + Phosphatidylglycerophosphate (dihexadecanoyl, n-C16:0) [periplasm] + Phosphate [cytosol]. Phosphatidylglycerophosphate transport via ABC system (n-C16:0, periplasm), encoded by k141_51_27.
- ATP [cytosol] + H2O [cytosol] + Phosphatidylglycerophosphate (dihexadec-9-enoyl, n-C16:1) [cytosol] → ADP [cytosol] + H+ [cytosol] + Phosphatidylglycerophosphate (dihexadec-9-enoyl, n-C16:1) [periplasm] + Phosphate [cytosol]. Phosphatidylglycerophosphate transport via ABC system (n-C16:1, periplasm), encoded by k141_51_27.
- ATP [cytosol] + H2O [cytosol] + Phosphatidylglycerophosphate (dioctadecanoyl, n-C18:0) [cytosol] → ADP [cytosol] + H+ [cytosol] + Phosphatidylglycerophosphate (dioctadecanoyl, n-C18:0) [periplasm] + Phosphate [cytosol]. Phosphatidylglycerophosphate transport via ABC system (n-C18:0, periplasm), encoded by k141_51_27.
- ATP [cytosol] + H2O [cytosol] + Phosphatidylglycerophosphate (dioctadec-11-enoyl, n-C18:1) [cytosol] → ADP [cytosol] + H+ [cytosol] + Phosphatidylglycerophosphate (dioctadec-11-enoyl, n-C18:1) [periplasm] + Phosphate [cytosol]. Phosphatidylglycerophosphate transport via ABC system (n-C18:1, periplasm), encoded by k141_51_27.
- Sodium [periplasm] + Propionate (n-C3:0) [periplasm] → Sodium [cytosol] + Propionate (n-C3:0) [cytosol]. Na+/Propionate symporter (periplasm), encoded by k141_14_8.
- ATP [cytosol] + H2O [cytosol] + L-Proline [periplasm] → ADP [cytosol] + H+ [cytosol] + Phosphate [cytosol] + L-Proline [cytosol]. L-proline transport via ABC system (periplasm), encoded by k141_114_18 or k141_68_25 or (k141_62_43 and k141_66_15 and k141_66_17) or (k141_104_43 and k141_104_44 and k141_104_45 and k141_104_46).
- H+ [periplasm] + L-Proline [periplasm] → H+ [cytosol] + L-Proline [cytosol]. L-proline reversible transport via proton symport (periplasm), encoded by k141_66_25 or k141_68_16.
- Sodium [periplasm] + L-Proline [periplasm] → Sodium [cytosol] + L-Proline [cytosol]. Na+/Proline-L symporter (periplasm), encoded by k141_14_8.
- ATP [cytosol] + H2O [cytosol] + Putrescine [periplasm] → ADP [cytosol] + H+ [cytosol] + Phosphate [cytosol] + Putrescine [cytosol]. Putrescine transport via ABC system (periplasm) (EC 3.6.3.31), encoded by k141_108_1 or k141_74_87 or k141_93_13 or k141_97_1 or (k141_41_10 and k141_74_87) or (k141_74_169 and k141_74_87).
- H+ [periplasm] + Putrescine [periplasm] → H+ [cytosol] + Putrescine [cytosol]. Putrescine transport in via proton symport, encoded by k141_114_4.
- Quinate [periplasm] ⇌ Quinate [cytosol]. Quinate transport (periplasm), no gene assigned.
- H+ [periplasm] + Quinate [periplasm] → H+ [cytosol] + Quinate [cytosol]. Quinateproton symport transport, encoded by k141_78_8.
- 3 hydroxy 5Z 8Z tetradecedienic acid [periplasm] ⇌ 3 hydroxy 5Z 8Z tetradecedienic acid [cytosol]. R 3 Hydroxy acid transport diffusion C142   periplasm, no gene assigned.
- ATP [cytosol] + H2O [cytosol] + D-Ribose [periplasm] → ADP [cytosol] + H+ [cytosol] + Phosphate [cytosol] + D-Ribose [cytosol]. D-ribose transport via ABC system (periplasm) (EC 3.6.3.17), encoded by k141_104_12 or (k141_104_12 and k141_66_1) or (k141_104_12 and k141_66_2 and k141_66_4) or (k141_51_21 and k141_66_2 and k141_74_171) or (k141_66_1 and k141_66_2 and k141_66_4) or (k141_66_2 and k141_66_3 and k141_66_4) or (k141_66_1 and k141_66_2 and k141_66_3 and k141_66_4).
- ATP [cytosol] + H2O [cytosol] + Salmochelin-S4 [cytosol] → ADP [cytosol] + H+ [cytosol] + Phosphate [cytosol] + Salmochelin-S4 [periplasm]. Salmochelin S4 transport via ABC system periplasm, encoded by k141_51_28.
- H+ [periplasm] + Shikimate [periplasm] → H+ [cytosol] + Shikimate [cytosol]. Shikimate transport in via proton symport (periplasm), encoded by k141_78_8.
- ATP [cytosol] + H2O [cytosol] + Sulfite [periplasm] → ADP [cytosol] + H+ [cytosol] + Phosphate [cytosol] + Sulfite [cytosol]. Sulfite transport via ABC system (periplasm), encoded by k141_74_87 or (k141_41_10 and k141_74_87).
- Phosphoenolpyruvate [cytosol] + Sucrose [periplasm] → Pyruvate [cytosol] + Sucrose 6-phosphate [cytosol]. Sucrose transport via PEP:Pyr  (periplasm), encoded by k141_32_16 or k141_74_10.
- 2 4 6 Trinitrotoluene [periplasm] → 2 4 6 Trinitrotoluene [cytosol]. Trinitrotoluene transport via diffusion  periplasm to cytosol  irreversible, no gene assigned.
- Phosphoenolpyruvate [cytosol] + Trehalose [periplasm] → Pyruvate [cytosol] + Alpha,alpha'-Trehalose 6-phosphate [cytosol]. Trehalose transport via PEP:Pyr PTS (periplasm) (EC 2.7.1.69), encoded by k141_74_10.
- H+ [periplasm] + L-Tryptophan [periplasm] → H+ [cytosol] + L-Tryptophan [cytosol]. L-tryptophan reversible transport via proton symport (periplasm), encoded by k141_68_16.
- H+ [periplasm] + L-Tyrosine [periplasm] → H+ [cytosol] + L-Tyrosine [cytosol]. L-tyrosine reversible transport via proton symport (periplasm), encoded by k141_68_16.
- 4-Hydroxybenzoate [periplasm] + H+ [periplasm] → 4-Hydroxybenzoate [cytosol] + H+ [cytosol]. UHBZ1t LPAREN pp RPAREN, encoded by k141_81_8.
- H+ [periplasm] + Urate [periplasm] → H+ [cytosol] + Urate [cytosol]. Uric acid transporter, encoded by k141_73_78.
- H+ [periplasm] + Uracil [periplasm] → H+ [cytosol] + Uracil [cytosol]. Uracil transport in via proton symport (periplasm), encoded by k141_73_57 or k141_73_78.
- Urea [periplasm] ⇌ Urea [cytosol]. Urea transport via facilitate diffusion (periplasm), encoded by k141_74_11.
- H+ [periplasm] + Xanthine [periplasm] → H+ [cytosol] + Xanthine [cytosol]. Xanthine transport in via proton symport (periplasm), encoded by k141_73_57 or k141_73_78.
- ATP [cytosol] + H2O [cytosol] + D-Xylose [periplasm] → ADP [cytosol] + H+ [cytosol] + Phosphate [cytosol] + D-Xylose [cytosol]. D-xylose transport via ABC system (periplasm), encoded by (k141_104_12 and k141_104_13) or (k141_104_11 and k141_104_12 and k141_104_13).
- H+ [periplasm] + D-Xylose [periplasm] → H+ [cytosol] + D-Xylose [cytosol]. D-xylose transport in via proton symport (periplasm), encoded by k141_32_15.
- ATP [cytosol] + H2O [cytosol] + (2R,4S)-2-methyl-2,3,3,4-tetrahydroxytetrahydrofuran [periplasm] → ADP [cytosol] + H+ [cytosol] + (2R,4S)-2-methyl-2,3,3,4-tetrahydroxytetrahydrofuran [cytosol] + Phosphate [cytosol]. Autoinducer-2 ABC transporter, encoded by k141_13_20 and k141_66_1.
- (2R,4S)-2-methyl-2,3,3,4-tetrahydroxytetrahydrofuran [cytosol] → (2R,4S)-2-methyl-2,3,3,4-tetrahydroxytetrahydrofuran [periplasm]. Quorum signal AI-2 exporter, no gene assigned.
- L-Arabinose [periplasm] + ATP [cytosol] + H2O [cytosol] → ADP [cytosol] + L-Arabinose [cytosol] + H+ [cytosol] + Phosphate [cytosol]. L-arabinose transport via ABC system (periplasm) (EC 3.6.3.17), encoded by k141_104_12 or k141_104_9 or k141_66_3.
- L-Arabinose [cytosol] + H+ [periplasm] → L-Arabinose [periplasm] + H+ [cytosol]. L-arabinose transport via proton antiport (periplasm), no gene assigned.
- L-Arabinose [periplasm] + H+ [periplasm] → L-Arabinose [cytosol] + H+ [cytosol]. L-arabinose transport via proton symport (periplasm), encoded by k141_32_15.
- Arsenate [periplasm] + H+ [periplasm] → Arsenate [cytosol] + H+ [cytosol]. Arsenate reversible transport via symport (periplasm), encoded by k141_73_63.
- Arsenate [cytosol] + Sodium [periplasm] → Arsenate [periplasm] + Sodium [cytosol]. Arsenate transporter via sodium antiport (periplasm), encoded by k141_73_3.
- ATP [cytosol] + D-Carnitine [periplasm] + H2O [cytosol] → ADP [cytosol] + D-Carnitine [cytosol] + H+ [cytosol] + Phosphate [cytosol]. D-carnitine transport via ABC system (periplasm), encoded by k141_68_25.
- D-Carnitine [cytosol] + L-Carnitine [periplasm] → D-Carnitine [periplasm] + L-Carnitine [cytosol]. L-carnitine/D-carnitine antiporter (periplasm), no gene assigned.
- D-Carnitine [periplasm] + H+ [periplasm] → D-Carnitine [cytosol] + H+ [cytosol]. D-carnitine outward transport (H+ antiport), encoded by k141_66_25.
- ATP [cytosol] + Chromate [periplasm] + H2O [cytosol] → ADP [cytosol] + Chromate [cytosol] + H+ [cytosol] + Phosphate [cytosol]. Chromate transport via ABC system (periplasm), encoded by k141_74_87 or (k141_41_10 and k141_74_87).
- Chromate [cytosol] + H+ [periplasm] → Chromate [periplasm] + H+ [cytosol]. Chromate transport out via proton antiport (cytoplasm to periplasm), no gene assigned.
- ATP [cytosol] + L-Cysteine [cytosol] + H2O [cytosol] → ADP [cytosol] + L-Cysteine [periplasm] + H+ [cytosol] + Phosphate [cytosol]. L-cysteine export via ABC system (cytoplasm to periplasm) (EC 3.6.3.21), encoded by k141_74_164 or (k141_38_2 and k141_74_164) or (k141_51_27 and k141_74_164).
- ATP [cytosol] + L-Cysteine [periplasm] + H2O [cytosol] → ADP [cytosol] + L-Cysteine [cytosol] + H+ [cytosol] + Phosphate [cytosol]. L-cysteine uptake via ABC system (periplasm) (EC 3.6.3.21), encoded by (k141_62_42 and k141_62_44 and k141_62_45) or (k141_62_44 and k141_62_45 and k141_88_7).
- D Arabinose [periplasm] + ATP [cytosol] + H2O [cytosol] → ADP [cytosol] + D Arabinose [cytosol] + H+ [cytosol] + Phosphate [cytosol]. D-arabinose transport via ABC system (periplasm), encoded by k141_104_12 or k141_104_9.
- D Arabinose [cytosol] + H+ [periplasm] → D Arabinose [periplasm] + H+ [cytosol]. D-arabinose transport via proton antiport (periplasm), no gene assigned.
- D Arabinose [periplasm] + H+ [periplasm] → D Arabinose [cytosol] + H+ [cytosol]. D-arabinose transport via proton symport (periplasm), encoded by k141_32_15.
- ATP [cytosol] + Glycine betaine [periplasm] + H2O [cytosol] → ADP [cytosol] + Glycine betaine [cytosol] + H+ [cytosol] + Phosphate [cytosol]. Glycine betaine transport via ABC system (periplasm), encoded by k141_13_16.
- Glycine betaine [cytosol] + H+ [periplasm] → Glycine betaine [periplasm] + H+ [cytosol]. Glycine betaine transport via proton antiport (periplasm), no gene assigned.
- Glycine betaine [periplasm] + H+ [periplasm] → Glycine betaine [cytosol] + H+ [cytosol]. Glycine betaine transport via proton symport (periplasm), encoded by k141_66_25.
- Glycine [periplasm] + H+ [periplasm] → Glycine [cytosol] + H+ [cytosol]. Glycine transport in via proton symport (periplasm), encoded by k141_68_12.
- Glycine [cytosol] ⇌ Glycine [periplasm]. Glycine transport via facillitated diffusion, encoded by k141_74_11.
- ATP [cytosol] + Reduced glutathione [cytosol] + H2O [cytosol] → ADP [cytosol] + Reduced glutathione [periplasm] + H+ [cytosol] + Phosphate [cytosol]. Glutathione export via ABC system (cytoplasm to periplasm), encoded by k141_51_27 or k141_74_164 or (k141_38_2 and k141_74_164) or (k141_51_27 and k141_74_164).
- ATP [cytosol] + Reduced glutathione [periplasm] + H2O [cytosol] → ADP [cytosol] + Reduced glutathione [cytosol] + H+ [cytosol] + Phosphate [cytosol]. Reduced glutathione via ABC system (periplasm), encoded by (k141_19_24 and k141_19_25 and k141_81_38) or (k141_19_24 and k141_19_25 and k141_81_1 and k141_81_38).
- H+ [periplasm] + L-Homoserine [cytosol] → H+ [cytosol] + L-Homoserine [periplasm]. L-homoserineserine efflux via proton symport, encoded by k141_34_27.
- H+ [periplasm] + L-Homoserine [periplasm] → H+ [cytosol] + L-Homoserine [cytosol]. L homoserine via proton symport, no gene assigned.
- ATP [cytosol] + H2O [cytosol] + L-Isoleucine [periplasm] → ADP [cytosol] + H+ [cytosol] + L-Isoleucine [cytosol] + Phosphate [cytosol]. L-isoleucine transport via ABC system (periplasm), encoded by (k141_62_43 and k141_66_15 and k141_66_17) or (k141_104_43 and k141_104_44 and k141_104_45 and k141_104_46).
- H+ [periplasm] + L-Isoleucine [cytosol] → H+ [cytosol] + L-Isoleucine [periplasm]. L-isoleucine transport out via proton antiport (periplasm), encoded by k141_34_23.
- H+ [periplasm] + L-Isoleucine [periplasm] → H+ [cytosol] + L-Isoleucine [cytosol]. L-isoleucine reversible transport via proton symport (periplasm), encoded by k141_18_45.
- H+ [periplasm] + Lactose [cytosol] → H+ [cytosol] + Lactose [periplasm]. Lactose transport via proton aniport (periplasm), no gene assigned.
- H+ [periplasm] + Lactose [periplasm] → H+ [cytosol] + Lactose [cytosol]. Lactose transport via proton symport (periplasm), encoded by k141_62_72.
- ATP [cytosol] + H2O [cytosol] + L-Leucine [periplasm] → ADP [cytosol] + H+ [cytosol] + L-Leucine [cytosol] + Phosphate [cytosol]. L-leucine transport via ABC system (periplasm), encoded by (k141_62_43 and k141_66_15 and k141_66_17) or (k141_104_43 and k141_104_44 and k141_104_45 and k141_104_46).
- H+ [periplasm] + L-Leucine [cytosol] → H+ [cytosol] + L-Leucine [periplasm]. L-leucine transport out via proton antiport (periplasm), encoded by k141_34_23.
- H+ [periplasm] + L-Leucine [periplasm] → H+ [cytosol] + L-Leucine [cytosol]. L-leucine reversible transport via proton symport (periplasm), encoded by k141_18_45.
- ATP [cytosol] + H2O [cytosol] + L-Methionine [periplasm] → ADP [cytosol] + H+ [cytosol] + L-Methionine [cytosol] + Phosphate [cytosol]. L-methionine transport via ABC system (periplasm), encoded by (k141_73_10 and k141_73_9) or (k141_73_8 and k141_73_9) or (k141_62_43 and k141_66_15 and k141_66_17).
- H+ [periplasm] + L-Methionine [cytosol] → H+ [cytosol] + L-Methionine [periplasm]. L-methionine tranport out via proton antiport (periplasm), encoded by k141_34_23.
- Manganese [cytosol] → Manganese [periplasm]. Manganese transport in via permease (no H+), encoded by k141_74_32.
- H+ [periplasm] + Manganese [periplasm] → H+ [cytosol] + Manganese [cytosol]. Manganese (Mn+2) transport in via proton symport (periplasm), encoded by k141_114_115 or k141_74_175.
- H+ [periplasm] + L-Phenylalanine [periplasm] → H+ [cytosol] + L-Phenylalanine [cytosol]. L-phenylalanine reversible transport via proton symport (periplasm), encoded by k141_68_16.
- L-Phenylalanine [cytosol] → L-Phenylalanine [periplasm]. L-phenylalanine transport out (periplasm), no gene assigned.
- ATP [cytosol] + H2O [cytosol] + Spermidine [periplasm] → ADP [cytosol] + H+ [cytosol] + Phosphate [cytosol] + Spermidine [cytosol]. Spermidine transport via ABC system (periplasm) (EC 3.6.3.31), encoded by k141_108_1 or k141_74_87 or (k141_41_10 and k141_74_87) or (k141_74_169 and k141_74_87).
- H+ [periplasm] + Spermidine [cytosol] → H+ [cytosol] + Spermidine [periplasm]. Spermidine transport out via proton antiport (periplasm), no gene assigned.
- ATP [cytosol] + H2O [cytosol] + L-Threonine [periplasm] → ADP [cytosol] + H+ [cytosol] + Phosphate [cytosol] + L-Threonine [cytosol]. L-threonine transport via ABC system (periplasm), encoded by k141_104_43 and k141_104_44 and k141_104_45 and k141_104_46.
- H+ [periplasm] + L-Threonine [cytosol] → H+ [cytosol] + L-Threonine [periplasm]. L-threonine efflux transport via proton antiport (periplasm), encoded by k141_34_27.
- ATP [cytosol] + H2O [cytosol] + L-Valine [periplasm] → ADP [cytosol] + H+ [cytosol] + Phosphate [cytosol] + L-Valine [cytosol]. L-valine transport via ABC system (periplasm), encoded by (k141_62_43 and k141_66_15 and k141_66_17) or (k141_104_43 and k141_104_44 and k141_104_45 and k141_104_46).
- H+ [periplasm] + L-Valine [cytosol] → H+ [cytosol] + L-Valine [periplasm]. L-valine transport out via proton antiport (periplasm), encoded by k141_34_23.
- H+ [periplasm] + L-Valine [periplasm] → H+ [cytosol] + L-Valine [cytosol]. L-valine reversible transport via proton symport (periplasm), encoded by k141_18_45.

Subsystem: Transport, Inner Membrane